Ubiquinone and other terpenoid-quinone biosynthesis in Desulfosporosinus orientis
Subsystem of 1563.0 (lanl/friendlyNets), a genome-scale metabolic model of Desulfosporosinus orientis. It holds 18 reactions and 20 genes.
The model file names no subsystems; reactions are grouped by the subsystem or pathway that their identifiers have in BiGG, VMH, KEGG or MetaCyc, so a group may be only a fragment of its pathway.

reaction | equation | compartment | EC | gene rule | PMID
L-Tyrosine:2-oxoglutarate aminotransferase | 2-Oxoglutarate + L-Tyrosine <-> L-Glutamate + p-hydroxyphenylpyruvate | cytosol | 2.6.1.1, 2.6.1.5, 2.6.1.57 | AET70358.1 or AET66424.1 or AET69013.1 or AET69985.1 or AET69986.1 or AET69013.1 or AET68042.1 or AET66459.1 or AET69013.1 or AET66433.1 or AET67932.1 or AET67257.1 or AET68069.1 or AET69114.1 or AET68106.1 | -
futalosine ribohydrolase | Futalosine + H2O <-> Dehypoxanthine futalosine + HYXN | cytosol | 3.2.2.26 | AET66483.1 | -
dehypoxanthine futalosine:S-adenosyl-L-methionine oxidoreductase (cyclizing) | S-Adenosyl-L-methionine + Dehypoxanthine futalosine <-> Cyclic de-hypoxanthine futalosine + L-Methionine + H+ + 5'-Deoxyadenosine | cytosol | 1.21.98.1, 1.21.99.2 | AET66962.1 | -
S-adenosyl-L-methionine:3-[(1-carboxyvinyl)-oxy]benzoate adenosyltransferase (bicarbonate-hydrolysing, 6-amino-6-deoxyfutalosine-forming) | H2O + S-Adenosyl-L-methionine + 3-[(1-Carboxyethenyl)oxy]benzoic acid <-> 3-{3-[(2R,3S,4R,5R)-5-(6-amino-9H-purin-9-yl)-3,4-dihydroxytetrahydrofuran-2-yl]propanoyl}benzoate + L-Methionine + H+ + H2CO3 | cytosol | 2.5.1.120 | AET68892.1 | -
R08588 | Dehypoxanthine futalosine -> 2 H+ + Cyclic de-hypoxanthine futalosine | cytosol | 1.21.-.- | - | -
rxn03394 | 2-Octaprenylphenol + NADPH + O2 + H+ -> 2-Octaprenyl-6-hydroxyphenol + H2O + NADP | cytosol | 1.14.13.- | AET69477.1 | -
chorismate hydro-lyase (3-[(1-carboxyvinyl)oxy]benzoate-forming) | Chorismate <-> 3-[(1-Carboxyethenyl)oxy]benzoic acid + H2O | cytosol | 4.2.1.151 | AET68912.1 | -
chorismate pyruvate-lyase (4-hydroxybenzoate-forming) | Chorismate -> 4-Hydroxybenzoate + Pyruvate | cytosol | 4.1.3.40 | - | -
all-trans-octaprenyl-diphosphate:4-hydroxybenzoate 3-octaprenyltransferase | 4-Hydroxybenzoate + Farnesylfarnesylgeraniol -> 3-Octaprenyl-4-hydroxybenzoate + PPi + H+ | cytosol | 2.5.1.-, 2.5.1.39 | - | -
Chorismate hydroxymutase | Chorismate -> Isochorismate | cytosol | 5.4.4.2, 5.4.99.6 | - | -
2-succinyl-5-enolpyruvyl-6-hydroxy-3-cyclohexene-1-carboxylate synthase | 2-Oxoglutarate + H+ + Isochorismate -> CO2 + 2-Succinyl-5-enolpyruvyl-6-hydroxy-3-cyclohexene-1-carboxylate | cytosol | 2.2.1.9 | - | -
2-succinyl-6-hydroxy-2,4-cyclohexadiene-1-carboxylate synthase | 2-Succinyl-5-enolpyruvyl-6-hydroxy-3-cyclohexene-1-carboxylate -> SHCHC + Pyruvate | cytosol | 4.2.99.20 | - | -
(1R,6R)-6-hydroxy-2-succinylcyclohexa-2,4-diene-1-carboxylate hydrolyase (2-succinylbenzoate-forming) | SHCHC -> H2O + Succinylbenzoate | cytosol | 4.2.1.113 | - | -
O-Succinylbenzoate:CoA ligase (AMP-forming) | Succinylbenzoate + ATP + CoA -> PPi + AMP + H+ + Succinylbenzoyl-CoA | cytosol | 6.2.1.26 | - | -
4-(2-carboxyphenyl)-4-oxobutanoyl-CoA dehydratase (cyclizing) | H+ + Succinylbenzoyl-CoA -> 1,4-Dihydroxy-2-naphthoyl-CoA + H2O | cytosol | 4.1.3.36 | AET66878.1 | -
rxn03396 | 2-Octaprenyl-6-methoxyphenol + NADPH + O2 -> H2O + NADP + H+ + 2-Octaprenyl-6-methoxy-1,4-benzoquinone | cytosol | 1.14.13.- | - | -
rxn03397_c0 | 2-Octaprenyl-6-methoxy-1,4-benzoquinone + S-Adenosyl-L-methionine -> 2-Octaprenyl-3-methyl-6-methoxy-1,4-benzoquinone + S-Adenosyl-homocysteine + H+ | cytosol | 2.1.1.201 | AET68926.1 | -
2-Octaprenyl-3-methyl-6-methoxy-1,4-benzoquinone ,NADPH2:oxygen oxidoreductase | NADPH + O2 + H+ + 2-Octaprenyl-3-methyl-6-methoxy-1,4-benzoquinone -> 2-Octaprenyl-3-methyl-5-hydroxy-6-methoxy-1,4-benzoquinone + H2O + NADP | cytosol | 1.14.13.- | - | -

Genes: AET68926.1, AET70358.1, AET66424.1, AET69013.1, AET69985.1, AET69986.1, AET68042.1, AET66459.1, AET66433.1, AET67932.1, AET67257.1, AET68069.1, AET69114.1, AET68106.1, AET66878.1, AET66483.1, AET69477.1, AET68912.1, AET66962.1, AET68892.1